A KEGG organism pathway
Organism: Leptospira interrogans serovar Lai 56601 (Prokaryotes > Bacteria > Spirochaetota > Leptospira)
The steps and any description are KEGG's general ones. This genome's genes are matched to them by orthology.

Reactions
- Ammonia => L-Glutamine. ATP + L-Glutamate + Ammonia <=> ADP + Orthophosphate + L-Glutamine (R00253, EC 6.3.1.2). Catalysed by glutamine synthetase: glnA (LA_1313).
- L-Glutamate <=> Ammonia. L-Glutamate + NADP+ + H2O <=> 2-Oxoglutarate + Ammonia + NADPH + H+ (R00248, EC 1.4.1.13). Catalysed by glutamate synthase (NADPH) large chain: LA_0956.
- L-Glutamine => L-Glutamate. 2 L-Glutamate + NADP+ <=> L-Glutamine + 2-Oxoglutarate + NADPH + H+ (R00114, EC 1.4.1.13). Catalysed by glutamate synthase (NADPH) large chain: LA_0956.
- CO2 => HCO3-. HCO3- + H+ <=> CO2 + H2O (R10092, EC 4.2.1.1). Catalysed by carbonic anhydrase: sul1 (LA_0579).
- 2-Nitropropane => Nitrite. Ethylnitronate + Oxygen + Reduced FMN <=> Acetaldehyde + Nitrite + FMN + H2O (R00025, EC 1.13.12.16). Catalysed by nitronate monooxygenase: LA_2727.

Compounds on the reference map, across all species
Oxygen; CO2; Ammonia; L-Glutamate; Formate; L-Glutamine; Nitrite; Carbamoyl phosphate; Hydroxylamine; Nitrate; HCO3-; Formamide; Nitric oxide; Nitrogen; Nitrile; Nitrous oxide; Cyanate; Carbamate; Hydrazine; Nitroalkane

Name of this pathway: Nitrogen metabolism - Leptospira interrogans serovar Lai 56601
KEGG pathway lil00910
Class: Metabolism > Energy metabolism

The biological process of the nitrogen cycle is a complex interplay among different microorganisms catalyzing different reactions, where nitrogen is found in various oxidation states ranging from +5 in nitrate to -3 in ammonia. The core nitrogen cycle involves four reduction pathways and two oxidation pathways. Nitrogen fixation is the process of reducing atmospheric molecular nitrogen to ammonia, a biologically useful reduced form incorporated into amino acids and other vital compounds. The ability of fixing atmospheric nitrogen by the nitrogenase enzyme complex is present in restricted prokaryotes (diazotrophs). The other reduction pathways are assimilatory nitrate reduction and dissimilatory nitrate reduction both for conversion to ammonia, and denitrification. Denitrification is a respiration in which nitrate or nitrite is reduced as a terminal electron acceptor under low oxygen or anoxic conditions, producing gaseous nitrogen compounds (N2, NO and N2O) to the atmosphere. The two oxidation pathways are nitrification and anaerobic ammonium oxidation (anammox). Nitrification is the oxidation of ammonia (NH3) with oxygen into nitrite followed by the oxidation of nitrite into nitrate. The first step is performed by ammonia-oxidizing microorganisms (e.g., Nitrosomonas and Nitrosococcus) and the second step by nitrite-oxidizing microorganisms (e.g., Nitrobacter). Anammox is a biochemical process of oxidizing ammonium (NH4+) into dinitrogen gas (N2) using nitrite as an electron acceptor. It occurs in the anammoxosome, a membrane bound compartment inside the cytoplasm, of anammox bacteria (e.g., Planctomycetes).

Related pathways
- Arginine biosynthesis; Alanine, aspartate and glutamate metabolism; Cyanoamino acid metabolism; Glyoxylate and dicarboxylate metabolism; Methane metabolism; Other carbon fixation pathways
